output_pathwaytools_CFT073 (PaulineGHG/aucomana): C4 photosynthetic carbon assimilation cycle, NAD-ME type
Organism: an organism or community that the file does not name
5 reactions and 4 genes.

- (S)-malate + NAD+ -> pyruvate + CO2 + NADH in the cytosol. NAD-dependent malic enzyme, encoded by c1912.
- L-aspartate + 2-oxoglutarate <-> oxaloacetate + L-glutamate in the cytosol. Aspartate aminotransferase, encoded by c1070.
- 2-oxoglutarate + L-aspartate <-> oxaloacetate + L-glutamate in the cytosol. Aspartate aminotransferase, encoded by c1070.
- (S)-malate + NAD+ <-> oxaloacetate + NADH + H+ in the cytosol. NAD-dependent malic enzyme, encoded by (c3991) or (c1912).
- phosphoenolpyruvate + hydrogencarbonate -> phosphate + oxaloacetate in the cytosol. Phosphoenolpyruvate carboxylase, encoded by c4915.